# Cardiolipin Biosynthesis CL(16:1(9Z)/18:1(9Z)/22:5(4Z,7Z,10Z,13Z,16Z)/22:5(4Z,7Z,10Z,13Z,16Z)) (SMP0069172, PW070185)

Organism: Mus musculus
Category: Metabolic

## Summary
Cardiolipin (CL) is an important component of the inner mitochondrial membrane where it constitutes about 20% of the total lipid composition. It is essential for the optimal function of numerous enzymes that are involved in mitochondrial energy metabolism (Wikipedia). Cardiolipin biosynthesis occurs mainly in the mitochondria, but there also exists an alternative synthesis route for CDP-diacylglycerol that takes place in the endoplasmic reticulum. This second route may supplement this pathway. All membrane-localized enzymes are coloured dark green in the image. First, dihydroxyacetone phosphate (or glycerone phosphate) from glycolysis is used by the cytosolic enzyme glycerol-3-phosphate dehydrogenase [NAD(+)] to synthesize sn-glycerol 3-phosphate. Second, the mitochondrial outer membrane enzyme glycerol-3-phosphate acyltransferase esterifies an acyl-group to the sn-1 position of sn-glycerol 3-phosphate to form 1-acyl-sn-glycerol 3-phosphate (lysophosphatidic acid or LPA). Third, the enzyme 1-acyl-sn-glycerol-3-phosphate acyltransferase converts LPA into phosphatidic acid (PA or 1,2-diacyl-sn-glycerol 3-phosphate) by esterifying an acyl-group to the sn-2 position of the glycerol backbone. PA is then transferred to the inner mitochondrial membrane to continue cardiolipin synthesis. Fourth, magnesium-dependent phosphatidate cytidylyltransferase catalyzes the conversion of PA into CDP-diacylglycerol. Fifth, CDP-diacylglycerol--glycerol-3-phosphate 3-phosphatidyltransferase synthesizes phosphatidylglycerophosphate (PGP). Sixth, phosphatidylglycerophosphatase and protein-tyrosine phosphatase dephosphorylates PGP to form phosphatidylglycerol (PG). Last, cardiolipin synthase catalyzes the synthesis of cardiolipin by transferring a phosphatidyl group from a second CDP-diacylglycerol to PG. It requires a divalent metal cation cofactor.

## Steps
1. NADH + Dihydroxyacetone phosphate + Hydrogen Ion => NAD + Glycerol 3-phosphate; enzyme: Glycerol-3-phosphate dehydrogenase [NAD(+)], cytoplasmic (Gpd1)
2. Palmitoleyl-CoA + Glycerol 3-phosphate => Coenzyme A + LPA(16:1(9Z)/0:0); enzyme: Glycerol-3-phosphate acyltransferase 1, mitochondrial (Gpam)
3. LPA(16:1(9Z)/0:0) + Oleoyl-CoA => PA(16:1(9Z)/18:1(9Z)) + Coenzyme A; enzyme: 1-acyl-sn-glycerol-3-phosphate acyltransferase epsilon (Agpat5)
4. Transport: PA(16:1(9Z)/18:1(9Z)) [Mitochondrial Outer Membrane] => PA(16:1(9Z)/18:1(9Z)) [Mitochondrial Inner Membrane]
5. PA(16:1(9Z)/18:1(9Z)) + Cytidine triphosphate => Pyrophosphate + CDP-DG(16:1(9Z)/18:1(9Z)); enzyme: Phosphatidate cytidylyltransferase 2 (Cds2); EC 2.7.7.41
6. Glycerol 3-phosphate + CDP-DG(16:1(9Z)/18:1(9Z)) => Cytidine monophosphate + PGP(16:1(9Z)/18:1(9Z)); enzyme: CDP-diacylglycerol--glycerol-3-phosphate 3-phosphatidyltransferase, mitochondrial (Pgs1); EC 2.7.8.5
7. Water + PGP(16:1(9Z)/18:1(9Z)) => PG(16:1(9Z)/18:1(9Z)) + Phosphate; enzyme: Phosphatidylglycerophosphatase and protein-tyrosine phosphatase 1 (Ptpmt1)
8. PG(16:1(9Z)/18:1(9Z)) + CDP-DG(22:5(4Z,7Z,10Z,13Z,16Z)/22:5(4Z,7Z,10Z,13Z,16Z)) => Cytidine monophosphate + CL(16:1(9Z)/18:1(9Z)/22:5(4Z,7Z,10Z,13Z,16Z)/22:5(4Z,7Z,10Z,13Z,16Z)); enzyme: Cardiolipin synthase (CMP-forming) (Crls1)

## Linked pathways
Glycolysis via Dihydroxyacetone phosphate

## Proteins
Glycerol-3-phosphate acyltransferase 1, mitochondrial (Gpam, Q61586); Phosphatidylglycerophosphatase and protein-tyrosine phosphatase 1 (Ptpmt1, Q66GT5); CDP-diacylglycerol--glycerol-3-phosphate 3-phosphatidyltransferase, mitochondrial (Pgs1, Q8BHF7); Phosphatidate cytidylyltransferase 2 (Cds2, Q99L43); 1-acyl-sn-glycerol-3-phosphate acyltransferase epsilon (Agpat5, Q9D1E8); Cardiolipin synthase (CMP-forming) (Crls1, Q80ZM8); Glycerol-3-phosphate dehydrogenase [NAD(+)], cytoplasmic (Gpd1, P13707)

## Metabolites
CDP-DG(16:1(9Z)/18:1(9Z)); CDP-DG(22:5(4Z,7Z,10Z,13Z,16Z)/22:5(4Z,7Z,10Z,13Z,16Z)); CL(16:1(9Z)/18:1(9Z)/22:5(4Z,7Z,10Z,13Z,16Z)/22:5(4Z,7Z,10Z,13Z,16Z)); Coenzyme A; Cytidine monophosphate; Cytidine triphosphate; Dihydroxyacetone phosphate; Glycerol 3-phosphate; Hydrogen Ion; LPA(16:1(9Z)/0:0); NAD; NADH; Oleoyl-CoA; PA(16:1(9Z)/18:1(9Z)); PG(16:1(9Z)/18:1(9Z)); PGP(16:1(9Z)/18:1(9Z)); Palmitoleyl-CoA; Phosphate; Pyrophosphate; Water